Transport, Outer Membrane in an organism or community that the file does not name
Subsystem of GCF_017751225.1 (allons42/eBiota), a genome-scale metabolic model of an organism or community that the file does not name. It holds 23 reactions and 5 genes.
The model file names no subsystems; reactions are grouped by the subsystem or pathway that their identifiers have in BiGG, VMH, KEGG or MetaCyc, so a group may be only a fragment of its pathway.

reaction | equation | compartment | EC | gene rule | PMID
3,4DHBZt2 | 3,4-Dihydroxybenzoate [extracellular space] <=> 3,4-Dihydroxybenzoate [periplasm] | several | - | - | -
3-methylbutanoic acid transport via diffusion (extracellular to periplasm) | 3-Methylbutanoic acid [extracellular space] <=> 3-Methylbutanoic acid [periplasm] | several | - | WP_012669759.1 or WP_209283458.1 | -
4-hydroxybenzaldehyde transport via diffusion (extracellular to periplasm) | 4-Hydroxybenzaldehyde [extracellular space] <=> 4-Hydroxybenzaldehyde [periplasm] | several | - | WP_012669759.1 or WP_209283458.1 | -
4-Hydroxybenzoate transport (extracellular) | 4-Hydroxybenzoate [extracellular space] <=> 4-Hydroxybenzoate [periplasm] | several | - | WP_012669759.1 or WP_209283458.1 | -
Arsenate transporter (extracellular to periplasm) | Arsenate [extracellular space] <=> Arsenate [periplasm] | several | - | WP_012669759.1 or WP_209283458.1 | -
Butanol transport via diffusion (extracellular to periplasm) | Butanol [extracellular space] <=> Butanol [periplasm] | several | - | WP_012669759.1 or WP_209283458.1 | -
Cromate transport via diffusion (extracellular to periplasm) | Chromate [extracellular space] <=> Chromate [periplasm] | several | - | WP_012669759.1 or WP_209283458.1 | -
Guanine transport via diffusion (extracellular to periplasm) | Guanine [extracellular space] <=> Guanine [periplasm] | several | - | WP_012669759.1 or WP_209283458.1 | -
Bicarbonate transport via diffusion (extracellular to periplasm) | Bicarbonate [extracellular space] <=> Bicarbonate [periplasm] | several | - | - | -
4-hydroxyphenylacetate transport via diffusion (extracellular to periplasm) | 4-Hydroxyphenylacetate [extracellular space] <=> 4-Hydroxyphenylacetate [periplasm] | several | - | WP_020063905.1 | -
L-cysteate transport via ABC system  (extracellular to periplasm) | L-Cysteate [extracellular space] <=> L-Cysteate [periplasm] | several | - | WP_012669759.1 or WP_209283458.1 | -
MaltoseMaltotriose transport via diffusion (extracellular to periplasm) irreversible | Maltose [extracellular space] => Maltose [periplasm] | several | - | - | -
Nitrogen exchange, diffusion (extra-organism to periplasm) | Nitrogen [extracellular space] <=> Nitrogen [periplasm] | several | - | WP_012669759.1 or WP_209283458.1 | -
Oxalate:Formate antiporter (extracellular to periplasm) | Oxalate [extracellular space] <=> Oxalate [periplasm] | several | - | WP_012669759.1 or WP_209283458.1 | -
Protoheme transport irreversible out via diffusion (periplasm to extracellular) | Protoheme [periplasm] => Protoheme [extracellular space] | several | - | - | -
Salmochelin S4 Fe III transport via ton system extracellular | H+ [periplasm] + Salmochelin-S4-Fe-III [extracellular space] => H+ [cytosol] + Salmochelin-S4-Fe-III [periplasm] | several | - | WP_012669730.1 | -
Toluene  outer membrane porin transport | Toluene [extracellular space] <=> Toluene [periplasm] | several | - | WP_012669759.1 or WP_209283458.1 | -
Uridine transport via diffusion (extracellular to periplasm) | Uridine [extracellular space] <=> Uridine [periplasm] | several | - | - | -
Vanillate transport via diffusion  extracellular to periplasm | Vanillate [extracellular space] <=> Vanillate [periplasm] | several | - | - | -
Novobiocin transport via diffusion (extracellular to periplasm) | Novobiocin [extracellular space] <=> Novobiocin [periplasm] | several | - | none (spontaneous) | -
Novobiocin transport via TolC system | H+ [periplasm] + Novobiocin [periplasm] => H+ [cytosol] + Novobiocin [extracellular space] | several | - | WP_020064805.1 | -
Rifampin transport via diffusion (extracellular to periplasm) | Rifampin [extracellular space] <=> Rifampin [periplasm] | several | - | none (spontaneous) | -
Rifampin transport via TolC system | H+ [periplasm] + Rifampin [periplasm] => H+ [cytosol] + Rifampin [extracellular space] | several | - | WP_020064805.1 | -